547043.6.PATRIC.KEGGprot.bhi (csbl/cdifficile_diet_interactions): Citrate cycle (TCA cycle)
Organism: an organism or community that the file does not name
8 reactions and 8 genes.
The model file names no subsystems; reactions are grouped by the subsystem or pathway that their identifiers have in BiGG, VMH, KEGG or MetaCyc, so a group may be only a fragment of its pathway.
Gene identifiers with a prefix, such as bpsc:BBPC_0660, appear to be sequence matches in KEGG and can belong to other species.

reaction | equation | compartment | EC | gene rule | PMID
rxn30643_c: Complex_II | Q + Succinate ⇌ Fumarate + QH2 | cytosol | 1.3.5.1 | bpsc:BBPC_0660 or bpsc:BBPC_0661 | -
rxn33856_c: Fumarate Hydratase | L-Malate ⇌ H2O + Fumarate | cytosol | 4.2.1.2 | ccv:CCV52592_0433 | -
rxn34204_c: Citrate Synthase | H2O + Acetyl-CoA + Oxaloacetate → Citrate + CoA + H+ | cytosol | 2.3.3.1, 2.3.3.16, 2.3.3.3 | bpsc:BBPC_0495 | -
rxn33231_c: Aconitate Hydratase | Citrate ⇌ H2O + cis-Aconitate | cytosol | 4.2.1.3, 4.2.1.4 | bpsc:BBPC_1221 | -
rxn34304_c: Aconitate Hydratase, Cytoplasmic, Putative / Citrate Hydro-Lyase/Aconitase, Putative | cis-Aconitate + H2O ⇌ Isocitrate | cytosol | 4.2.1.3 | bpsc:BBPC_1221 | -
rxn32171_c: Isocitrate:Nadp+ Oxidoreductase | Isocitrate + NADP ⇌ NADPH + H+ + Oxalosuccinate | cytosol | 1.1.1.42 | bpsc:BBPC_0884 | -
rxn25051_c: IDH (ambiguous) | Oxalosuccinate + H+ → CO2 + 2-Oxoglutarate | cytosol | 1.1.1.42, 4.1.1.- | bpsc:BBPC_0884 | -
rxn28991_c: Succinate Thiokinase | ATP + CoA + Succinate ⇌ ADP + Phosphate + Succinyl-CoA | cytosol | 6.2.1.5 | bpsc:BBPC_0968 or bpsc:BBPC_0969 | -